Lactobacillus helveticus strain Lh 23 (Tjmoutinho/Lactobacillus): Sphingolipid metabolism
Organism: Lactobacillus helveticus
4 reactions and 3 genes.
The model file names no subsystems; reactions are grouped by the subsystem or pathway that their identifiers have in BiGG, VMH, KEGG or MetaCyc, so a group may be only a fragment of its pathway.

- H2O + LacCer <-> Galactose + Glucocerebroside in the cytosol. beta-D-Galactosyl-1,4-beta-D-glucosylceramide galactohydrolase (EC 3.2.1.23), encoded by 1587__SBML_DOTSBML_DOT__peg.5.
- H2O + LacCer <-> beta D-Galactose + Glucocerebroside in the cytosol. beta-D-Galactosyl-1,4-beta-D-glucosylceramide galactohydrolase (EC 3.2.1.23), encoded by 1587__SBML_DOTSBML_DOT__peg.5.
- H2O + Sphingomyelin <-> H+ + Ceramide + Phosphocholine in the cytosol. Sphingomyelin cholinephosphohydrolase (EC 3.1.4.12), encoded by 1587__SBML_DOTSBML_DOT__peg.1963.
- Neu5Ac + Cerebroside <-> H2O + GM4 in the cytosol. Acylneuraminyl hydrolase (EC 3.2.1.18), encoded by 1587__SBML_DOTSBML_DOT__peg.244.